One subsystem of AGORA2 Bacillus cereus G9241, a genome-scale metabolic model of Bacillus cereus G9241, version 2.01: 9 reactions and 28 genes.

- 3-hydroxypropanoyl-CoA(4-) + H2O => 3-hydroxypropionate + CoA + H+ in the cytosol. 3-Hydroxyisobutyryl-Coenzyme A Hydrolase (EC 3.1.2.4), encoded by AQ16_RS01550 or WP_001972411.1.
- 4-Aminobutanal + H2O + NAD+ => 4-Aminobutanoate + 2 H+ + NADH in the cytosol. Aminobutyraldehyde Dehydrogenase (EC 1.2.1.-, 1.2.1.19, 1.2.1.3), encoded by (AQ16_RS06420 or WP_001973064.1 or AQ16_RS23160 or WP_001972254.1) or (AQ16_RS01200 or WP_002194892.1 or WP_000414855.1 or AQ16_RS21835).
- 4-Aminobutanal + H2O + NADP+ <=> 4-Aminobutanoate + 2 H+ + NADPH in the cytosol. 4-Aminobutyraldehyde:nad[c]+ oxidoreductase (EC 1.2.1.3), encoded by AQ16_RS23160 or WP_001972254.1 or AQ16_RS06420 or WP_001973064.1.
- L-aspartate + H+ => beta-alanine + CO2 in the cytosol. Aspartate 1-Decarboxylase (EC 4.1.1.11, 4.1.1.15), encoded by (AQ16_RS05125 or WP_002194133.1) or (AQ16_RS00830 or WP_001979082.1) or (WP_033692457.1 or AQ16_RS20990 or WP_001980832.1).
- beta-alanine + Pyruvate <=> L-alanine + 3-oxopropanoate in the cytosol. B-alanine-pyruvate aminotransferase (EC 2.6.1.18), encoded by WP_000312969.1 or WP_001972150.1.
- beta-Alanopine + H2O + NAD+ <=> beta-alanine + H+ + NADH + Pyruvate in the cytosol. N-(D-1-carboxyethyl)-beta-alanine:NAD+ oxidoreductase(beta-alanine-forming), encoded by AQ16_RS09710 or AQ16_RS02090 or WP_001980312.1.
- H2O + N-Acetyl-beta-alanine <=> Acetate + beta-alanine in the cytosol. N-Acetyl-beta-alanine amidohydrolase, encoded by AQ16_RS20485 or WP_001983978.1.
- beta-Alanyl-CoA <=> H+ + Ammonium + acryloyl-CoA(4-) in the cytosol. beta-Alanyl-CoA cmmonia-lyase, encoded by AQ16_RS23185 or AQ16_RS17355 or WP_002194720.1 or WP_001970903.1.
- beta-Aminopropion aldehyde + H2O + NAD+ => beta-alanine + 2 H+ + NADH in the cytosol. Beta-Aminopropion Aldehyde:NAD+ Oxidoreductase, encoded by AQ16_RS23160 or WP_001972254.1 or AQ16_RS06420 or WP_001973064.1.

Subsystem: Beta-alanine metabolism